Pathway: 2-Oxocarboxylic acid metabolism - Riemerella anatipestifer ATCC 11845 = DSM 15868
KEGG pathway ran01210
Organism: Riemerella anatipestifer ATCC 11845 = DSM 15868 (Prokaryotes > Bacteria > Bacteroidota > Riemerella)
Derived from the reference map by orthology, which does not show that the pathway is active here.
Class: Pathway map

Citrate cycle, first carbon oxidation, oxaloacetate => 2-oxoglutarate (module M00010, complete in this genome):
1. Oxaloacetate + Acetyl-CoA => Citrate. Citrate + CoA <=> Acetyl-CoA + H2O + Oxaloacetate (R00351, EC 2.3.3.1). Catalysed by citrate synthase: Riean_0875.
2. Citrate => Isocitrate. Citrate <=> cis-Aconitate + H2O (R01325, EC 4.2.1.3). Catalysed by aconitate hydratase A / 2-methylisocitrate dehydratase: Riean_1795. Then: Isocitrate <=> cis-Aconitate + H2O (R01900, EC 4.2.1.3). Catalysed by aconitate hydratase A / 2-methylisocitrate dehydratase: Riean_1795. Alternatively: Citrate <=> Isocitrate (R01324, EC 4.2.1.3). Catalysed by aconitate hydratase A / 2-methylisocitrate dehydratase: Riean_1795.
3. Isocitrate => 2-Oxoglutarate. Isocitrate + NADP+ <=> Oxalosuccinate + NADPH + H+ (R01899, EC 1.1.1.42). Catalysed by isocitrate dehydrogenase: Riean_0199. Then: Oxalosuccinate <=> 2-Oxoglutarate + CO2 (R00268, EC 1.1.1.42). Catalysed by isocitrate dehydrogenase: Riean_0199. Alternatively: Isocitrate + NADP+ <=> 2-Oxoglutarate + CO2 + NADPH + H+ (R00267, EC 1.1.1.42). Catalysed by isocitrate dehydrogenase: Riean_0199.

Further reactions:
* 3-Methyl-2-oxobutanoic acid <=> L-Valine. L-Valine + 2-Oxoglutarate <=> 3-Methyl-2-oxobutanoic acid + L-Glutamate (R01214, EC 2.6.1.42). Catalysed by branched-chain amino acid aminotransferase: Riean_1708.
* (S)-3-Methyl-2-oxopentanoic acid <=> L-Isoleucine. L-Isoleucine + 2-Oxoglutarate <=> (S)-3-Methyl-2-oxopentanoic acid + L-Glutamate (R02199, EC 2.6.1.42). Catalysed by branched-chain amino acid aminotransferase: Riean_1708.
* N-Acetyl-L-glutamate 5-semialdehyde => N-Acetylornithine. N-Acetylornithine + 2-Oxoglutarate <=> N-Acetyl-L-glutamate 5-semialdehyde + L-Glutamate (R02283, EC 2.6.1.11). Catalysed by acetylornithine/N-succinyldiaminopimelate aminotransferase: Riean_1619.
* L-Aspartate => 4-Phospho-L-aspartate. ATP + L-Aspartate <=> ADP + 4-Phospho-L-aspartate (R00480, EC 2.7.2.4). Catalysed by aspartate kinase: Riean_0619.
* 4-Phospho-L-aspartate => L-Aspartate 4-semialdehyde. L-Aspartate 4-semialdehyde + Orthophosphate + NADP+ <=> 4-Phospho-L-aspartate + NADPH + H+ (R02291, EC 1.2.1.11). Catalysed by aspartate-semialdehyde dehydrogenase: Riean_1072.
* Links 2-Oxoglutarate + L-Phenylalanine and L-Glutamate + Phenylpyruvate. L-Phenylalanine + 2-Oxoglutarate <=> Phenylpyruvate + L-Glutamate (R00694, EC 2.6.1.1). Catalysed by aspartate aminotransferase: Riean_0108, Riean_0681, Riean_1125.
* Links 2-Oxoglutarate + L-Tyrosine and L-Glutamate + 3-(4-Hydroxyphenyl)pyruvate. L-Tyrosine + 2-Oxoglutarate <=> 3-(4-Hydroxyphenyl)pyruvate + L-Glutamate (R00734, EC 2.6.1.1). Catalysed by aspartate aminotransferase: Riean_0108, Riean_0681, Riean_1125.
* 2-Oxoglutarate => Succinyl-CoA. 2-Oxoglutarate + CoA + NAD+ <=> Succinyl-CoA + CO2 + NADH + H+ (R08549, EC 1.2.1.105). Catalysed by 2-oxoglutarate dehydrogenase E1 component: Riean_0412; dihydrolipoyl dehydrogenase: Riean_0476, Riean_0665; 2-oxoglutarate dehydrogenase E2 component (dihydrolipoamide succinyltransferase): Riean_0335, Riean_0411.
* 2-Oxoadipate => Glutaryl-CoA. 2-Oxoadipate + CoA + NAD+ <=> Glutaryl-CoA + CO2 + NADH + H+ (R01933, EC 1.2.1.-). Catalysed by dihydrolipoyl dehydrogenase: Riean_0476, Riean_0665; 2-oxoglutarate dehydrogenase E2 component (dihydrolipoamide succinyltransferase): Riean_0335, Riean_0411.
* Pyruvate => Acetyl-CoA. Pyruvate + CoA + NAD+ <=> Acetyl-CoA + CO2 + NADH + H+ (R00209, EC 1.2.1.104). Catalysed by pyruvate dehydrogenase E1 component subunit alpha: Riean_1741; pyruvate dehydrogenase E1 component subunit beta: Riean_0589; dihydrolipoyl dehydrogenase: Riean_0476, Riean_0665; pyruvate dehydrogenase E2 component (dihydrolipoyllysine-residue acetyltransferase): Riean_1740.
* 3-Methyl-2-oxobutanoic acid => 2-Methylpropanoyl-CoA. 3-Methyl-2-oxobutanoic acid + CoA + NAD+ <=> 2-Methylpropanoyl-CoA + CO2 + NADH + H+ (R01210, EC 1.2.1.25). Catalysed by dihydrolipoyl dehydrogenase: Riean_0476, Riean_0665; 2-oxoisovalerate dehydrogenase E1 component: Riean_0386.
* 2-Oxobutanoate <=> (S)-2-Aminobutanoate. (S)-2-Aminobutanoate + 2-Oxoglutarate <=> 2-Oxobutanoate + L-Glutamate (R10991, EC 2.6.1.42). Catalysed by branched-chain amino acid aminotransferase: Riean_1708.
* (S)-3-Methyl-2-oxopentanoic acid => (S)-2-Methylbutanoyl-CoA. (S)-3-Methyl-2-oxopentanoic acid + CoA + NAD+ <=> (S)-2-Methylbutanoyl-CoA + CO2 + NADH + H+ (R03171, EC 1.2.1.25). Catalysed by dihydrolipoyl dehydrogenase: Riean_0476, Riean_0665; 2-oxoisovalerate dehydrogenase E1 component: Riean_0386.
* Oxaloacetate <=> L-Aspartate. L-Aspartate + 2-Oxoglutarate <=> Oxaloacetate + L-Glutamate (R00355, EC 2.6.1.1). Catalysed by aspartate aminotransferase: Riean_0108, Riean_0681, Riean_1125.
* 4-Methyl-2-oxopentanoate <=> L-Leucine. L-Leucine + 2-Oxoglutarate <=> 4-Methyl-2-oxopentanoate + L-Glutamate (R01090, EC 2.6.1.42). Catalysed by branched-chain amino acid aminotransferase: Riean_1708.
* 4-Methyl-2-oxopentanoate => 3-Methylbutanoyl-CoA. 4-Methyl-2-oxopentanoate + CoA + NAD+ <=> 3-Methylbutanoyl-CoA + CO2 + NADH + H+ (R01651, EC 1.2.1.25). Catalysed by dihydrolipoyl dehydrogenase: Riean_0476, Riean_0665; 2-oxoisovalerate dehydrogenase E1 component: Riean_0386.
* Links 2-Oxo-5-methylthiopentanoic acid and Homomethionine. 2-Oxo-5-methylthiopentanoic acid + L-Amino acid <=> Homomethionine + 2-Oxo acid (R08622, EC 2.6.1.-). Catalysed by branched-chain amino acid aminotransferase: Riean_1708.
* Links 2-Oxo-6-methylthiohexanoic acid and Dihomomethionine. 2-Oxo-6-methylthiohexanoic acid + L-Amino acid <=> Dihomomethionine + 2-Oxo acid (R08626, EC 2.6.1.-). Catalysed by branched-chain amino acid aminotransferase: Riean_1708.

Modules complete in this genome:
* Citrate cycle, first carbon oxidation, oxaloacetate => 2-oxoglutarate (M00010)
* Citrate cycle, second carbon oxidation, 2-oxoglutarate => oxaloacetate (M00011)
* Pyruvate oxidation, pyruvate => acetyl-CoA (M00307)
